glyoxylate assimilation in an organism or community that the file does not name
Subsystem of filtered-Reactions.tbl (DriesClose/Validation-PaRMMoSaHN), a genome-scale metabolic model of an organism or community that the file does not name. It holds 3 reactions and 3 genes.

- Acetyl-CoA + carboxybiotin -> Malonyl-CoA + BIOT in the cytosol. Acetyl-CoA carbon-dioxide ligase (EC 2.1.3.15), encoded by OCPOBL_03350.
- ATP + H2CO3 + Holo-[carboxylase] -> H+ + ADP + Phosphate + Carboxybiotin-carboxyl-carrier protein in the cytosol. biotin-carboxyl-carrier-protein:carbon-dioxide ligase (ADP-forming) (EC 6.3.4.14), encoded by OCPOBL_02505 or OCPOBL_03345.
- Acetyl-CoA + Carboxybiotin-carboxyl-carrier protein -> Malonyl-CoA + Holo-[carboxylase] in the cytosol. Acetyl-CoA:carbon-dioxide ligase (ADP-forming) (EC 2.1.3.15), encoded by OCPOBL_03350.

Genes: OCPOBL_03350, OCPOBL_02505, OCPOBL_03345